FUM transport in Acinetobacter baumannii strain 470.3348
Subsystem of iCN718 strain model 470.3348, a genome-scale metabolic model of Acinetobacter baumannii strain 470.3348. It holds 3 reactions and 3 genes.

- Fumarate [extracellular space] + H+ [extracellular space] → Fumarate [cytosol] + H+ [cytosol]. Fumarate reversible transport via symport, encoded by ABAYE2858.
- Fumarate [extracellular space] + 2 H+ [extracellular space] → Fumarate [cytosol] + 2 H+ [cytosol]. Fumarate transport via proton symport (2 H), encoded by ABAYE1360 or ABAYE1202.
- Fumarate [extracellular space] + Succinate [cytosol] → Fumarate [cytosol] + Succinate [extracellular space]. Succinate:fumarate antiporter, no gene assigned.

Genes: ABAYE2858, ABAYE1360, ABAYE1202